# Carbon fixation pathways in prokaryotes - Citrobacter amalonaticus FDAARGOS_165
KEGG pathway caf00720
Organism: Citrobacter amalonaticus FDAARGOS_165 (Prokaryotes > Bacteria > Enterobacteria > Citrobacter)
The steps and any description are KEGG's general ones. This genome's genes are matched to them by orthology.
Only part of this genome's gene assignments is listed here.
Class: Metabolism > Energy metabolism

Phosphate acetyltransferase-acetate kinase pathway, acetyl-CoA => acetate (module M00579, complete in this genome):
1. Acetyl-CoA <=> Acetyl phosphate. Acetyl-CoA + Orthophosphate <=> CoA + Acetyl phosphate (R00230, EC 2.3.1.8). Catalysed by phosphate acetyltransferase: AL524_10635.
2. Acetyl phosphate <=> Acetate. ATP + Acetate <=> ADP + Acetyl phosphate (R00315, EC 2.7.2.1). Catalysed by acetate kinase: AL524_10640.

Reductive citrate cycle (Arnon-Buchanan cycle) (module M00173, partly present):
1. Acetyl-CoA => Pyruvate. 2 Reduced ferredoxin + Acetyl-CoA + CO2 + 2 H+ <=> 2 Oxidized ferredoxin + Pyruvate + CoA (R01196, EC 1.2.7.1). Catalysed by pyruvate-ferredoxin/flavodoxin oxidoreductase: nifJ (AL524_14600). Alternatively: Pyruvate + CoA + Oxidized flavodoxin <=> Acetyl-CoA + CO2 + Reduced flavodoxin (R10866, EC 1.2.8.1). Catalysed by pyruvate-ferredoxin/flavodoxin oxidoreductase: nifJ.
2. Pyruvate => Phosphoenolpyruvate. ATP + Pyruvate + H2O <=> AMP + Phosphoenolpyruvate + Orthophosphate (R00199, EC 2.7.9.2). Catalysed by pyruvate, water dikinase: AL524_16190.
3. Phosphoenolpyruvate => Oxaloacetate. Orthophosphate + Oxaloacetate <=> H2O + Phosphoenolpyruvate + CO2 (R00345, EC 4.1.1.31). Catalysed by phosphoenolpyruvate carboxylase: AL524_04515.
4. Oxaloacetate => (S)-Malate. (S)-Malate + NAD+ <=> Oxaloacetate + NADH + H+ (R00342, EC 1.1.1.37). Catalysed by malate dehydrogenase: AL524_00440.
5. (S)-Malate <=> Fumarate. (S)-Malate <=> Fumarate + H2O (R01082, EC 4.2.1.2). Catalysed by fumarate hydratase D: AL524_16000; fumarate hydratase, class I: AL524_05460, AL524_15680, AL524_19025; fumarate hydratase, class II: fumC (AL524_15675); fumarate hydratase E: AL524_22635.
6. Fumarate <=> Succinate. Quinone + Succinate <=> Hydroquinone + Fumarate (R02164, EC 1.3.5.1). Catalysed by succinate dehydrogenase flavoprotein subunit: AL524_19115; succinate dehydrogenase iron-sulfur subunit: sdhB (AL524_19110); succinate dehydrogenase cytochrome b subunit: AL524_19125; succinate dehydrogenase membrane anchor subunit: AL524_19120; succinate dehydrogenase flavoprotein subunit: AL524_05795; succinate dehydrogenase iron-sulfur subunit: AL524_05790; succinate dehydrogenase subunit C: AL524_05785; succinate dehydrogenase subunit D: AL524_05780.
7. Succinate => Succinyl-CoA. ATP + Succinate + CoA <=> ADP + Orthophosphate + Succinyl-CoA (R00405, EC 6.2.1.5). Catalysed by succinyl-CoA synthetase alpha subunit: AL524_19090; succinyl-CoA synthetase beta subunit: AL524_19095.
8. Succinyl-CoA => 2-Oxoglutarate. Reaction R01197.
9. 2-Oxoglutarate => Isocitrate. Isocitrate + NADP+ <=> 2-Oxoglutarate + CO2 + NADPH + H+ (R00267, EC 1.1.1.42). Catalysed by isocitrate dehydrogenase: AL524_16645.
10. Isocitrate => cis-Aconitate. Isocitrate <=> cis-Aconitate + H2O (R01900, EC 4.2.1.3). Catalysed by aconitate hydratase: acnA (AL524_14225); aconitate hydratase 2 / 2-methylisocitrate dehydratase: acnB (AL524_21865).
11. cis-Aconitate => Citrate. Citrate <=> cis-Aconitate + H2O (R01325, EC 4.2.1.3). Catalysed by aconitate hydratase: acnA; aconitate hydratase 2 / 2-methylisocitrate dehydratase: acnB.
12. Citrate => (3S)-Citryl-CoA. Reaction R01322.
13. (3S)-Citryl-CoA => Oxaloacetate + Acetyl-CoA. Reaction R00354.

Further reactions:
- Acetyl-CoA => Malonyl-CoA. ATP + Acetyl-CoA + HCO3- <=> ADP + Orthophosphate + Malonyl-CoA (R00742, EC 6.4.1.2). Catalysed by acetyl-CoA carboxylase, biotin carboxylase subunit: accC (AL524_00545); acetyl-CoA carboxylase carboxyl transferase subunit alpha: AL524_21540; acetyl-CoA carboxylase carboxyl transferase subunit beta: AL524_10535; acetyl-CoA carboxylase biotin carboxyl carrier protein: AL524_00540.
- (R)-Methylmalonyl-CoA <=> Succinyl-CoA (R00833, EC 5.4.99.2). Catalysed by methylmalonyl-CoA mutase: AL524_18790.
- Acetoacetyl-CoA => Acetyl-CoA. 2 Acetyl-CoA <=> CoA + Acetoacetyl-CoA (R00238, EC 2.3.1.9). Catalysed by acetyl-CoA C-acetyltransferase: AL524_01255, AL524_07560, AL524_10960.
- CO2 => Formate. CO2 + Hydrogen <=> Formate (R12754, EC 1.17.98.5). Catalysed by formate dehydrogenase (hydrogenase) / hydrogen-dependent carbon dioxide reductase: AL524_05305, AL524_16610.
- 10-Formyltetrahydrofolate => 5,10-Methenyltetrahydrofolate. 5,10-Methenyltetrahydrofolate + H2O <=> 10-Formyltetrahydrofolate + H+ (R01655, EC 3.5.4.9). Catalysed by methylenetetrahydrofolate dehydrogenase (NADP+) / methenyltetrahydrofolate cyclohydrolase: AL524_20330.
- 5,10-Methenyltetrahydrofolate => 5,10-Methylenetetrahydrofolate. 5,10-Methylenetetrahydrofolate + NADP+ <=> 5,10-Methenyltetrahydrofolate + NADPH (R01220, EC 1.5.1.5). Catalysed by methylenetetrahydrofolate dehydrogenase (NADP+) / methenyltetrahydrofolate cyclohydrolase: AL524_20330.
- 5,10-Methylenetetrahydrofolate => 5-Methyltetrahydrofolate. 5-Methyltetrahydrofolate + NAD+ <=> 5,10-Methylenetetrahydrofolate + NADH + H+ (R07168, EC 1.5.1.54). Catalysed by methylenetetrahydrofolate reductase (NADH): metF (AL524_04450).
- Acetate => Acetyl-CoA. ATP + Acetate + CoA <=> AMP + Diphosphate + Acetyl-CoA (R00235, EC 6.2.1.1). Catalysed by acetyl-CoA synthetase: acs (AL524_05250).

Modules complete in this genome:
- Phosphate acetyltransferase-acetate kinase pathway, acetyl-CoA => acetate (M00579)
